(5Z)-dodecenoate biosynthesis II in an organism or community that the file does not name
Subsystem of GCA_900447045.1 (dienerlab/2026_strain_course), a genome-scale metabolic model of an organism or community that the file does not name. It holds 80 reactions and 6 genes.

1. Dodecanoyl-[acyl-carrier protein]:malonyl-CoA C-acyltransferase(decarboxylating, oxoacyl- and enoyl-reducing), EC 1.3.1.9
   H+ + NADH + (2E)-Dodecenoyl-[acp] -> NAD + Dodecanoyl-ACP  (cytosol)
   Genes: UAWH01000016_1_194
   KEGG R04724; MetaNetX MNXR109080

2. dodecanoyl-[acyl-carrier-protein]:malonyl-[acyl-carrier-protein] C-acyltransferase (decarboxylating), EC 2.3.1.179, 2.3.1.41
   H+ + Dodecanoyl-ACP + Malonyl-acyl-carrierprotein- -> CO2 + 3-oxotetradecanoyl-acp + ACP  (cytosol)
   Genes: UAWH01000016_1_191 or UAWH01000016_1_192 or UAWH01000016_1_196
   KEGG R04726; MetaNetX MNXR109082

3. (3R)-3-Hydroxytetradecanoyl-[acyl-carrier-protein]:NADP+ oxidoreductase, EC 1.1.1.100
   NADP + HMA <-> H+ + NADPH + 3-oxotetradecanoyl-acp  (cytosol)
   Genes: UAWH01000016_1_192
   KEGG R04566; MetaNetX MNXR94944

4. (3R)-3-Hydroxybutanoyl-[acyl-carrier-protein] hydro-lyase, EC 4.2.1.59
   (R)-3-Hydroxybutanoyl-[acyl-carrier protein] -> H2O + But-2-enoyl-[acyl-carrier protein]  (cytosol)
   Genes: UAWH01000016_1_189
   KEGG R04428; MetaNetX MNXR94886

5. Butyryl-[acyl-carrier protein]:malonyl-CoA C-acyltransferase(decarboxylating, oxoacyl- and enoyl-reducing), EC 1.3.1.9
   H+ + NADH + But-2-enoyl-[acyl-carrier protein] -> NAD + Butyryl-ACP  (cytosol)
   Genes: UAWH01000016_1_194
   KEGG R04429; MetaNetX MNXR108883

6. butyryl-[acyl-carrier protein]:malonyl-[acyl-carrier-protein] C-acyltransferase (decarboxylating), EC 2.3.1.179, 2.3.1.41
   H+ + Butyryl-ACP + Malonyl-acyl-carrierprotein- -> CO2 + 3-Oxohexanoyl-[acp] + ACP  (cytosol)
   Genes: UAWH01000016_1_191 or UAWH01000016_1_192 or UAWH01000016_1_196
   KEGG R04952; MetaNetX MNXR109245

7. (3R)-3-Hydroxyhexanoyl-[acyl-carrier-protein]:NADP+ oxidoreductase, EC 1.1.1.100
   NADP + D-3-Hydroxyhexanoyl-[acp] <-> H+ + NADPH + 3-Oxohexanoyl-[acp]  (cytosol)
   Genes: UAWH01000016_1_192
   KEGG R04953; MetaNetX MNXR94952

8. 3-hydroxyacyl-[acyl-carrier-protein] dehydratase (n-C4:0), EC 4.2.1.59
   (R)-3-Hydroxyacyl-[acyl-carrier protein] <-> H2O + But-2-enoyl-[acyl-carrier protein]  (cytosol)
   Genes: UAWH01000016_1_189

9. (3R)-3-Hydroxybutanoyl-[acyl-carrier-protein] hydro-lyase, EC 4.2.1.59
   D-3-Hydroxyhexanoyl-[acp] <-> H2O + (2E)-Hexenoyl-[acp]  (cytosol)
   Genes: UAWH01000016_1_189 or UAWH01000016_1_192
   KEGG R04954; MetaNetX MNXR94887

10. Hexanoyl-[acyl-carrier protein]:malonyl-CoA C-acyltransferase(decarboxylating, oxoacyl- and enoyl-reducing), EC 1.3.1.9
   H+ + NADH + (2E)-Hexenoyl-[acp] -> NAD + Hexanoyl-ACP  (cytosol)
   Genes: UAWH01000016_1_194
   KEGG R04955; MetaNetX MNXR109246

11. hexanoyl-[acyl-carrier protein]:malonyl-[acyl-carrier-protein] C-acyltransferase (decarboxylating), EC 2.3.1.179, 2.3.1.41
   H+ + Hexanoyl-ACP + Malonyl-acyl-carrierprotein- -> CO2 + 3-oxooctanoyl-acp + ACP  (cytosol)
   Genes: UAWH01000016_1_191 or UAWH01000016_1_192 or UAWH01000016_1_196
   KEGG R04957; MetaNetX MNXR109248

12. (3R)-3-Hydroxyoctanoyl-[acyl-carrier-protein]:NADP+ oxidoreductase, EC 1.1.1.100
   NADP + (R)-3-Hydroxyoctanoyl-[acyl-carrier protein] <-> H+ + NADPH + 3-oxooctanoyl-acp  (cytosol)
   Genes: UAWH01000016_1_192
   KEGG R04536; MetaNetX MNXR94953

13. (3R)-3-Hydroxypalmitoyl-[acyl-carrier-protein] hydro-lyase, EC 4.2.1.59
   R-3-hydroxypalmitoyl-acyl-carrierprotein- <-> H2O + (2E)-Hexadecenoyl-[acp]  (cytosol)
   Genes: UAWH01000016_1_189 or UAWH01000016_1_192
   KEGG R04544; MetaNetX MNXR94881

14. Hexadecanoyl-[acyl-carrier protein]:malonyl-CoA C-acyltransferase(decarboxylating, oxoacyl- and enoyl-reducing), EC 1.3.1.9
   H+ + NADH + (2E)-Hexadecenoyl-[acp] -> NAD + hexadecanoyl-acp  (cytosol)
   Genes: UAWH01000016_1_194
   KEGG R04969; MetaNetX MNXR109258

15. trans hexadecenoyl-[acp] reductase, EC 1.3.1.9
   H+ + NADH + (2E)-Hexadecenoyl-[acp] -> NAD + Palmitoyl-ACP  (cytosol)
   Genes: UAWH01000016_1_194

16. 3-oxoacyl-[acyl-carrier-protein] synthase (n-C18:0), EC 2.3.1.179, 2.3.1.41
   H+ + Malonyl-acyl-carrierprotein- + Palmitoyl-ACP -> CO2 + ACP + 3-Oxooctadecanoyl-[acyl-carrier protein]  (cytosol)
   Genes: UAWH01000016_1_191

17. 3-oxoacyl-[acyl-carrier-protein] reductase (n-C18:0), EC 1.1.1.100
   H+ + NADPH + 3-Oxooctadecanoyl-[acyl-carrier protein] <-> NADP + R-3-Hydroxyoctadecanoyl-acyl-carrierprotein-  (cytosol)
   Genes: UAWH01000016_1_192

18. 3-hydroxyacyl-[acyl-carrier-protein] dehydratase (n-C18:0), EC 4.2.1.59
   R-3-Hydroxyoctadecanoyl-acyl-carrierprotein- -> H2O + trans-octadec-2-enoyl-[acyl-carrier protein]  (cytosol)
   Genes: UAWH01000016_1_189
   KEGG R07764; MetaNetX MNXR94883

19. (3R)-3-Hydroxybutanoyl-[acyl-carrier-protein] hydro-lyase, EC 4.2.1.59
   (R)-3-Hydroxyoctanoyl-[acyl-carrier protein] -> H2O + (2E)-Octenoyl-[acp]  (cytosol)
   Genes: UAWH01000016_1_189 or UAWH01000016_1_192
   KEGG R04537; MetaNetX MNXR94888

20. Octanoyl-[acyl-carrier protein]:malonyl-CoA C-acyltransferase(decarboxylating, oxoacyl- and enoyl-reducing), EC 1.3.1.9
   H+ + NADH + (2E)-Octenoyl-[acp] -> NAD + Octanoyl-ACP  (cytosol)
   Genes: UAWH01000016_1_194
   KEGG R04958; MetaNetX MNXR109249

21. Octanoyl-[acyl-carrier protein]:malonyl-[acyl-carrier-protein] C-acyltransferase (decarboxylating), EC 2.3.1.179, 2.3.1.41
   H+ + Octanoyl-ACP + Malonyl-acyl-carrierprotein- -> CO2 + 3-oxodecanoyl-acp + ACP  (cytosol)
   Genes: UAWH01000016_1_191 or UAWH01000016_1_192 or UAWH01000016_1_196
   KEGG R04960; MetaNetX MNXR109251

22. (3R)-3-Hydroxydecanoyl-[acyl-carrier-protein]:NADP+ oxidoreductase, EC 1.1.1.100
   H+ + NADPH + 3-oxodecanoyl-acp -> NADP + (R)-3-Hydroxydecanoyl-[acyl-carrier protein]  (cytosol)
   Genes: UAWH01000016_1_192
   KEGG R04534; MetaNetX MNXR94941

23. (3R)-3-Hydroxybutanoyl-[acyl-carrier-protein] hydro-lyase, EC 4.2.1.59
   (R)-3-Hydroxydecanoyl-[acyl-carrier protein] <-> H2O + (2E)-Decenoyl-[acp]  (cytosol)
   Genes: UAWH01000016_1_189 or UAWH01000016_1_192
   KEGG R04535; MetaNetX MNXR94876

24. Decanoyl-[acyl-carrier protein]:malonyl-CoA C-acyltransferase(decarboxylating, oxoacyl- and enoyl-reducing), EC 1.3.1.9
   H+ + NADH + (2E)-Decenoyl-[acp] -> NAD + Decanoyl-ACP  (cytosol)
   Genes: UAWH01000016_1_194
   KEGG R04961; MetaNetX MNXR109252

25. Decanoyl-[acyl-carrier protein]:malonyl-[acyl-carrier-protein] C-acyltransferase (decarboxylating), EC 2.3.1.179, 2.3.1.41
   H+ + Decanoyl-ACP + Malonyl-acyl-carrierprotein- -> CO2 + 3-oxododecanoyl-acp + ACP  (cytosol)
   Genes: UAWH01000016_1_191 or UAWH01000016_1_192 or UAWH01000016_1_196
   KEGG R04963; MetaNetX MNXR109254

26. (3R)-3-Hydroxydodecanoyl-[acyl-carrier-protein]:NADP+ oxidoreductase, EC 1.1.1.100
   NADP + D-3-Hydroxydodecanoyl-[acp] <-> H+ + NADPH + 3-oxododecanoyl-acp  (cytosol)
   Genes: UAWH01000016_1_192
   KEGG R04964; MetaNetX MNXR94942

27. (3R)-3-Hydroxypalmitoyl-[acyl-carrier-protein] hydro-lyase, EC 4.2.1.59
   HMA <-> H2O + (2E)-Tetradecenoyl-[acp]  (cytosol)
   Genes: UAWH01000016_1_189 or UAWH01000016_1_192
   KEGG R04568; MetaNetX MNXR94879

28. Tetradecanoyl-[acyl-carrier protein]:malonyl-CoA C-acyltransferase(decarboxylating, oxoacyl- and enoyl-reducing), EC 1.3.1.9
   H+ + NADH + (2E)-Tetradecenoyl-[acp] -> NAD + Myristoyl-ACP  (cytosol)
   Genes: UAWH01000016_1_194
   KEGG R04966; MetaNetX MNXR109255

29. Tetradecanoyl-[acyl-carrier protein]:malonyl-[acyl-carrier-protein] C-acyltransferase (decarboxylating), EC 2.3.1.179, 2.3.1.41
   H+ + Myristoyl-ACP + Malonyl-acyl-carrierprotein- -> CO2 + 3-oxohexadecanoyl-acp + ACP  (cytosol)
   Genes: UAWH01000016_1_191 or UAWH01000016_1_192 or UAWH01000016_1_196
   KEGG R04968; MetaNetX MNXR109257

30. (3R)-3-Hydroxypalmitoyl-[acyl-carrier-protein]:NADP+ oxidoreductase, EC 1.1.1.100
   NADP + R-3-hydroxypalmitoyl-acyl-carrierprotein- <-> H+ + NADPH + 3-oxohexadecanoyl-acp  (cytosol)
   Genes: UAWH01000016_1_192
   KEGG R04543; MetaNetX MNXR94946

31. (3R)-3-Hydroxybutanoyl-[acyl-carrier protein]:NADP+ oxidoreductase, EC 1.1.1.100
   NADP + (R)-3-Hydroxybutanoyl-[acyl-carrier protein] <-> H+ + NADPH + Acetoacetyl-ACP  (cytosol)
   Genes: UAWH01000016_1_192
   KEGG R04533; MetaNetX MNXR94951

32. Acyl-[acyl-carrier-protein]:malonyl-[acyl-carrier-protein] C-acyltransferase (decarboxylating), EC 2.3.1.179, 2.3.1.41
   H+ + Malonyl-acyl-carrierprotein- + Acetyl-ACP -> CO2 + Acetoacetyl-ACP + ACP  (cytosol)
   Genes: UAWH01000016_1_191 or UAWH01000016_1_192 or UAWH01000016_1_196
   KEGG R04355; MetaNetX MNXR100912

33. 4-methyl-3-oxo-hexanoyl-ACP:NADP+ oxidoreductase, EC 1.1.1.100
   H+ + NADPH + 4-methyl-3-oxo-hexanoyl-ACP <-> NADP + 4-methyl-3-hydroxy-hexanoyl-ACP  (cytosol)
   Genes: UAWH01000016_1_192

34. 6-methyl-3-oxo-octanoyl-ACP:NADP+ oxidoreductase, EC 1.1.1.100
   H+ + NADPH + 6-methyl-3-oxo-octanoyl-ACP <-> NADP + 6-methyl-3-hydroxy-octanoyl-ACP  (cytosol)
   Genes: UAWH01000016_1_192

35. 8-methyl-3-oxo-decanoyl-ACP:NADP+ oxidoreductase, EC 1.1.1.100
   H+ + NADPH + 8-methyl-3-oxo-decanoyl-ACP <-> NADP + 8-methyl-3-hydroxy-decanoyl-ACP  (cytosol)
   Genes: UAWH01000016_1_192

36. 10-methyl-3-oxo-dodecanoyl-ACP:NADP+ oxidoreductase, EC 1.1.1.100
   H+ + NADPH + 10-methyl-3-oxo-dodecanoyl-ACP <-> NADP + 10-methyl-3-hydroxy-dodecanoyl-ACP  (cytosol)
   Genes: UAWH01000016_1_192

37. 12-methyl-3-oxo-tetra-decanoyl-ACP:NADP+ oxidoreductase, EC 1.1.1.100
   H+ + NADPH + 12-methyl-3-oxo-tetra-decanoyl-ACP <-> NADP + 12-methyl-3-hydroxy-tetra-decanoyl-ACP  (cytosol)
   Genes: UAWH01000016_1_192

38. 14-methyl-3-oxo-hexa-decanoyl-ACP:NADP+ oxidoreductase, EC 1.1.1.100
   H+ + NADPH + 14-methyl-3-oxo-hexa-decanoyl-ACP <-> NADP + 14-methyl-3-hydroxy-hexa-decanoyl-ACP  (cytosol)
   Genes: UAWH01000016_1_192

39. 5-methyl-3-oxo-hexanoyl-ACP:NADP+ oxidoreductase, EC 1.1.1.100
   H+ + NADPH + 5-methyl-3-oxo-hexanoyl-ACP <-> NADP + 5-methyl-3-hydroxy-hexanoyl-ACP  (cytosol)
   Genes: UAWH01000016_1_192

40. 7-methyl-3-oxo-octanoyl-ACP:NADP+ oxidoreductase, EC 1.1.1.100
   H+ + NADPH + 7-methyl-3-oxo-octanoyl-ACP <-> NADP + 7-methyl-3-hydroxy-octanoyl-ACP  (cytosol)
   Genes: UAWH01000016_1_192

41. 9-methyl-3-oxo-decanoyl-ACP:NADP+ oxidoreductase, EC 1.1.1.100
   H+ + NADPH + 9-methyl-3-oxo-decanoyl-ACP <-> NADP + 9-methyl-3-hydroxy-decanoyl-ACP  (cytosol)
   Genes: UAWH01000016_1_192

42. 11-methyl-3-oxo-dodecanoyl-ACP:NADP+ oxidoreductase, EC 1.1.1.100
   H+ + NADPH + 11-methyl-3-oxo-dodecanoyl-ACP <-> NADP + 11-methyl-3-hydroxy-dodecanoyl-ACP  (cytosol)
   Genes: UAWH01000016_1_192

43. 13-methyl-3-oxo-tetra-decanoyl-ACP:NADP+ oxidoreductase, EC 1.1.1.100
   H+ + NADPH + 13-methyl-3-oxo-tetra-decanoyl-ACP <-> NADP + 13-methyl-3-hydroxy-tetra-decanoyl-ACP  (cytosol)
   Genes: UAWH01000016_1_192

44. 15-methyl-3-oxo-hexa-decanoyl-ACP:NADP+ oxidoreductase, EC 1.1.1.100
   H+ + NADPH + 15-methyl-3-oxo-hexa-decanoyl-ACP <-> NADP + 15-methyl-3-hydroxy-hexa-decanoyl-ACP  (cytosol)
   Genes: UAWH01000016_1_192

45. 4-methyl-3-oxo-pentanoyl-ACP:NADP+ oxidoreductase, EC 1.1.1.100
   H+ + NADPH + 4-methyl-3-oxo-pentanoyl-ACP <-> NADP + 4-methyl-3-hydroxy-pentanoyl-ACP  (cytosol)
   Genes: UAWH01000016_1_192

46. 6-methyl-3-oxo-heptanoyl-ACP:NADP+ oxidoreductase, EC 1.1.1.100
   H+ + NADPH + 6-methyl-3-oxo-heptanoyl-ACP <-> NADP + 6-methyl-3-hydroxy-heptanoyl-ACP  (cytosol)
   Genes: UAWH01000016_1_192

47. 8-methyl-3-oxo-nonanoyl-ACP:NADP+ oxidoreductase, EC 1.1.1.100
   H+ + NADPH + 8-methyl-3-oxo-nonanoyl-ACP <-> NADP + 8-methyl-3-hydroxy-nonanoyl-ACP  (cytosol)
   Genes: UAWH01000016_1_192

48. 10-methyl-3-oxo-undecanoyl-ACP:NADP+ oxidoreductase, EC 1.1.1.100
   H+ + NADPH + 10-methyl-3-oxo-undecanoyl-ACP <-> NADP + 10-methyl-3-hydroxy-undecanoyl-ACP  (cytosol)
   Genes: UAWH01000016_1_192

49. 12-methyl-3-oxo-tridecanoyl-ACP:NADP+ oxidoreductase, EC 1.1.1.100
   H+ + NADPH + 12-methyl-3-oxo-tridecanoyl-ACP <-> NADP + 12-methyl-3-hydroxy-tridecanoyl-ACP  (cytosol)
   Genes: UAWH01000016_1_192

50. 14-methyl-3-oxo-pentadecanoyl-ACP:NADP+ oxidoreductase, EC 1.1.1.100
   H+ + NADPH + 14-methyl-3-oxo-pentadecanoyl-ACP <-> NADP + 14-methyl-3-hydroxy-pentadecanoyl-ACP  (cytosol)
   Genes: UAWH01000016_1_192

51. 3-Hydroxyoctodecanoyl-ACP:NADP+ oxidoreductase, EC 1.1.1.100
   H+ + NADPH + 3-Oxooctodecanoyl-ACP <-> NADP + 3-Hydroxyoctodecanoyl-ACP  (cytosol)
   Genes: UAWH01000016_1_192

52. acyl-[acyl-carrier-protein]:NAD+ oxidoreductase, EC 1.3.1.9
   H+ + NADH + trans-2,3-Dehydroacyl-[acyl-carrier protein] -> NAD + Acyl-[acyl-carrier protein]  (cytosol)
   Genes: UAWH01000016_1_194
   KEGG R01403; MetaNetX MNXR106970

53. (3R)-3-Hydroxypalmitoyl-[acyl-carrier protein] hydro-lyase, EC 4.2.1.59
   R-3-hydroxypalmitoyl-acyl-carrierprotein- <-> H2O + 2-Hexadecenoyl-[acyl-carrier protein]  (cytosol)
   Genes: UAWH01000016_1_189

54. rxn07579, EC 1.3.1.9
   H+ + NADH + (2E)-Octadecenoyl-[acp] -> NAD + Stearoyl-[acyl-carrier protein]  (cytosol)
   Genes: UAWH01000016_1_194
   KEGG R07765; MetaNetX MNXR111353

55. 3-oxoacyl-[acyl-carrier-protein] synthase (n-C12:1), EC 2.3.1.179, 2.3.1.41
   H+ + Malonyl-acyl-carrierprotein- + cis-dec-3-enoyl-[acyl-carrier protein] -> CO2 + ACP + 3-oxo-cis-dodec-5-enoyl-[acyl-carrier protein]  (cytosol)
   Genes: UAWH01000016_1_191

56. 3-oxoacyl-[acyl-carrier-protein] reductase (n-C12:1), EC 1.1.1.100
   H+ + NADPH + 3-oxo-cis-dodec-5-enoyl-[acyl-carrier protein] <-> NADP + (R)-3-hydroxy-cis-dodec-5-enoyl-[acyl-carrier protein]  (cytosol)
   Genes: UAWH01000016_1_192

57. 3-hydroxyacyl-[acyl-carrier-protein] dehydratase (n-C12:1), EC 4.2.1.59
   (R)-3-hydroxy-cis-dodec-5-enoyl-[acyl-carrier protein] -> H2O + trans-3-cis-5-dodecenoyl-[acyl-carrier protein]  (cytosol)
   Genes: UAWH01000016_1_189

58. enoyl-[acyl-carrier-protein] reductase (NADH) (n-C12:1), EC 1.3.1.9
   H+ + NADH + trans-3-cis-5-dodecenoyl-[acyl-carrier protein] <-> NAD + cis-dodec-5-enoyl-[acyl-carrier protein]  (cytosol)
   Genes: UAWH01000016_1_194

59. 3-oxoacyl-[acyl-carrier-protein] synthase (n-C14:1), EC 2.3.1.179, 2.3.1.41
   H+ + Malonyl-acyl-carrierprotein- + cis-dodec-5-enoyl-[acyl-carrier protein] -> CO2 + ACP + 3-oxo-cis-myristol-7-eoyl-[acyl-carrier protein]  (cytosol)
   Genes: UAWH01000016_1_191

60. 3-oxoacyl-[acyl-carrier-protein] reductase (n-C14:1), EC 1.1.1.100
   H+ + NADPH + 3-oxo-cis-myristol-7-eoyl-[acyl-carrier protein] <-> NADP + (R)-3-hydroxy-cis-myristol-7-eoyl-[acyl-carrier protein]  (cytosol)
   Genes: UAWH01000016_1_192

61. 3-hydroxyacyl-[acyl-carrier-protein] dehydratase (n-C14:1), EC 4.2.1.59
   (R)-3-hydroxy-cis-myristol-7-eoyl-[acyl-carrier protein] -> H2O + trans-3-cis-7-myristoleoyl-[acyl-carrier protein]  (cytosol)
   Genes: UAWH01000016_1_189

62. enoyl-[acyl-carrier-protein] reductase (NADH) (n-C14:1), EC 1.3.1.9
   H+ + NADH + trans-3-cis-7-myristoleoyl-[acyl-carrier protein] <-> NAD + Tetradecenoyl-ACP  (cytosol)
   Genes: UAWH01000016_1_194

63. 3-oxoacyl-[acyl-carrier-protein] synthase (n-C16:1), EC 2.3.1.179, 2.3.1.41
   H+ + Malonyl-acyl-carrierprotein- + Tetradecenoyl-ACP -> CO2 + ACP + 3-oxo-cis-palm-9-eoyl-[acyl-carrier protein]  (cytosol)
   Genes: UAWH01000016_1_191

64. 3-oxoacyl-[acyl-carrier-protein] reductase (n-C16:1), EC 1.1.1.100
   H+ + NADPH + 3-oxo-cis-palm-9-eoyl-[acyl-carrier protein] <-> NADP + (R)-3-hydroxy-cis-palm-9-eoyl-[acyl-carrier protein]  (cytosol)
   Genes: UAWH01000016_1_192

65. 3-hydroxyacyl-[acyl-carrier-protein] dehydratase (n-C16:1), EC 4.2.1.59
   (R)-3-hydroxy-cis-palm-9-eoyl-[acyl-carrier protein] -> H2O + trans-3-cis-9-palmitoleoyl-[acyl-carrier protein]  (cytosol)
   Genes: UAWH01000016_1_189

66. enoyl-[acyl-carrier-protein] reductase (NADH) (n-C16:1), EC 1.3.1.9
   H+ + NADH + trans-3-cis-9-palmitoleoyl-[acyl-carrier protein] <-> NAD + Hexadecenoyl-ACP  (cytosol)
   Genes: UAWH01000016_1_194

67. 3-oxoacyl-[acyl-carrier-protein] synthase (n-C18:1), EC 2.3.1.179, 2.3.1.41
   H+ + Malonyl-acyl-carrierprotein- + Hexadecenoyl-ACP -> CO2 + ACP + 3-oxo-cis-vacc-11-enoyl-[acyl-carrier protein]  (cytosol)
   Genes: UAWH01000016_1_191

68. 3-oxoacyl-[acyl-carrier-protein] reductase (n-C18:1), EC 1.1.1.100
   H+ + NADPH + 3-oxo-cis-vacc-11-enoyl-[acyl-carrier protein] <-> NADP + (R)-3-hydroxy-cis-vacc-11-enoyl-[acyl-carrier protein]  (cytosol)
   Genes: UAWH01000016_1_192

69. 3-hydroxyacyl-[acyl-carrier-protein] dehydratase (n-C18:1), EC 4.2.1.59
   (R)-3-hydroxy-cis-vacc-11-enoyl-[acyl-carrier protein] -> H2O + trans-3-cis-11-vacceoyl-[acyl-carrier protein]  (cytosol)
   Genes: UAWH01000016_1_189

70. enoyl-[acyl-carrier-protein] reductase (NADH) (n-C18:1), EC 1.3.1.9
   H+ + NADH + trans-3-cis-11-vacceoyl-[acyl-carrier protein] <-> NAD + Octadecenoyl-ACP  (cytosol)
   Genes: UAWH01000016_1_194

71. acyl-CoA oxidase (octadecanoyl-CoA), peroxisomal, EC 1.3.3.6
   H+ + O2 + strcoa -> H2O2 + (2E)-Octadecenoyl-CoA  (cytosol)
   Genes: UAWH01000005_1_370

72. acyl-CoA oxidase (hexadecanoyl-CoA), peroxisomal, EC 1.3.3.6
   O2 + Palmitoyl-CoA -> H2O2 + (2E)-Hexadecenoyl-CoA  (cytosol)
   Genes: UAWH01000005_1_370

73. acyl-CoA oxidase, EC 1.3.3.6
   O2 + Myristoyl-CoA -> H2O2 + (2E)-Tetradecenoyl-CoA  (cytosol)
   Genes: UAWH01000005_1_370

74. acyl-CoA oxidase (dodecanoyl-CoA), peroxisomal, EC 1.3.3.6
   O2 + Lauroyl-CoA -> H2O2 + (2E)-Dodecenoyl-CoA  (cytosol)
   Genes: UAWH01000005_1_370

75. acyl-CoA oxidase (decanoyl-CoA), peroxisomal, EC 1.3.3.6
   O2 + Decanoyl-CoA -> H2O2 + (2E)-Decenoyl-CoA  (cytosol)
   Genes: UAWH01000005_1_370

76. b-ketoacyl synthetase (Iso-C14:0), EC 2.3.1.179, 2.3.1.41
   12 H+ + 8 NADPH + 4 Malonyl-acyl-carrierprotein- + Iso-C6:0 ACP -> 4 H2O + 4 CO2 + 8 NADP + 4 ACP + Iso-C14:0 ACP  (cytosol)
   Genes: UAWH01000016_1_191

77. b-ketoacyl synthetase (Iso-C15:0), EC 2.3.1.179, 2.3.1.41
   12 H+ + 8 NADPH + 4 Malonyl-acyl-carrierprotein- + Iso-C7:0 ACP -> 4 H2O + 4 CO2 + 8 NADP + 4 ACP + iso-C15:0 ACP  (cytosol)
   Genes: UAWH01000016_1_191

78. b-ketoacyl synthetase (C15:0), EC 2.3.1.179, 2.3.1.41
   15 H+ + 10 NADPH + 5 Malonyl-acyl-carrierprotein- + Fatty Acid (n-C5:0 ACP) -> 5 H2O + 5 CO2 + 10 NADP + 5 ACP + pentadecanoyl-ACP (n-C15:0ACP)  (cytosol)
   Genes: UAWH01000016_1_191

79. b-ketoacyl synthetase (Iso-C16:0), EC 2.3.1.179, 2.3.1.41
   15 H+ + 10 NADPH + 5 Malonyl-acyl-carrierprotein- + Iso-C6:0 ACP -> 5 H2O + 5 CO2 + 10 NADP + 5 ACP + Iso-C16:0 ACP  (cytosol)
   Genes: UAWH01000016_1_191

80. b-ketoacyl synthetase (C17:0), EC 2.3.1.179, 2.3.1.41
   18 H+ + 12 NADPH + 6 Malonyl-acyl-carrierprotein- + Fatty Acid (n-C5:0 ACP) -> 6 H2O + 6 CO2 + 12 NADP + 6 ACP + heptadecanoyl-ACP (n-C17:0ACP)  (cytosol)
   Genes: UAWH01000016_1_191